Tetracycline biosynthesis in Rhodospirillum rubrum F11
Subsystem of Path2Models BMID000000142546, a genome-scale metabolic model of Rhodospirillum rubrum F11. It holds 1 reaction and 4 genes.
The model assigns no subsystems; reactions are grouped by the KEGG pathway of their KEGG reaction, so a group may be only a fragment of its pathway. Arrows are two-way because the pipeline did not curate directions.

1. Acetyl-CoA:carbon-dioxide ligase (ADP-forming) (MNXR358_i), EC 6.4.1.2
   H(+) + malonyl-CoA(5-) + ADP + phosphate <-> acetyl-CoA(4-) + ATP + bicarbonate  (intracellular)
   Genes: F11_01095 or F11_12505 or F11_12510 or F11_17575
   KEGG R00742

Genes: F11_01095, F11_12505, F11_12510, F11_17575